Pantothenate and CoA biosynthesis in Homo sapiens
Subsystem of LIHC (SysBioChalmers/EnzymeConstrained_humanModels), a genome-scale metabolic model of Homo sapiens. It holds 17 reactions and 16 genes.

1. HMR_4500, EC 2.7.8.-
   apo-[ACP] + CoA -> [ACP] + PAP  (cytosol)
   Genes: AASDHPPT
   Evidence: PMID 12815048, 4561013

2. HMR_4715, EC 2.7.1.33, 2.7.1.34
   ATP + pantetheine -> ADP + H+ + phosphopantetheine  (mitochondria)
   Genes: PANK3 or PANK2 or PANK1 or PANK4 or ENSG00000273494
   Evidence: PMID 13163064, 15105273, 15659606

3. HMR_4734, EC 2.7.7.3
   ATP + H+ + phosphopantetheine -> dephospho-CoA + PPi  (mitochondria)
   Genes: COASY
   Evidence: PMID 11923312, 11994049, 13163064, 15893380

4. HMR_4058, EC 2.7.1.24
   ATP + dephospho-CoA -> ADP + CoA + H+  (mitochondria)
   Genes: COASY
   Evidence: PMID 11923312, 11994049, 13163064, 15893380

5. HMR_4731, EC 2.7.1.33
   (R)-4-phosphopantothenoyl-cysteine + ADP + H+ <-> ATP + N-pantothenoylcysteine  (mitochondria)
   Genes: PANK3 or PANK2 or PANK1 or PANK4 or ENSG00000273494
   Evidence: PMID 10625688, 13630913, 15105273, 15659606, 16040613

6. HMR_4733, EC 4.1.1.36
   (R)-4-phosphopantothenoyl-cysteine + H+ -> CO2 + phosphopantetheine  (mitochondria)
   Genes: PPCDC
   Evidence: PMID 11923312, 13630913, 15893380, 4459135, 6061681

7. HMR_7731, EC 3.1.3.2
   CoA + H2O -> dephospho-CoA + Pi  (lysosome)
   Genes: ACP2

8. HMR_3871, EC 2.7.1.24
   ATP + dephospho-CoA -> ADP + CoA + H+  (cytosol)
   Genes: COASY
   Evidence: PMID 11923312, 11994049, 13163064, 15893380

9. HMR_4714, EC 2.7.1.33, 2.7.1.34
   ATP + pantetheine -> ADP + H+ + phosphopantetheine  (cytosol)
   Genes: PANK3 or PANK2 or PANK1 or PANK4 or ENSG00000273494
   Evidence: PMID 13163064, 15105273, 15659606

10. HMR_4727, EC 2.7.7.3
   ATP + H+ + phosphopantetheine <-> dephospho-CoA + PPi  (cytosol)
   Genes: COASY
   Evidence: PMID 11923312, 11994049, 13163064, 15893380

11. HMR_4732, EC 3.6.1.9
   dephospho-CoA + H2O -> AMP + 2 H+ + phosphopantetheine  (cytosol)
   Genes: ENPP3 or ENPP1
   Evidence: PMID 11579996, 11946484

12. HMR_4716, EC 4.1.1.30
   H+ + N-pantothenoylcysteine -> CO2 + pantetheine  (cytosol)
   Genes: GCDH or SYCE2
   Evidence: PMID 13163064

13. HMR_4717, EC 3.5.1.92
   H2O + pantetheine <-> cysteamine + pantothenate  (cytosol)
   Genes: VNN1 or VNN2
   Evidence: PMID 13163064

14. HMR_4718, EC 2.7.1.33
   ATP + pantothenate -> ADP + D-4-phosphopantothenate + H+  (cytosol)
   Genes: PANK3 or PANK2 or PANK1 or PANK4 or ENSG00000273494
   Evidence: PMID 10625688, 11923312, 13630913, 15105273, 15659606, 15893380, 16040613, 17242360, 2995137, 2999132, 4337331, 7084227

15. HMR_4723, EC 6.3.2.5
   CTP + cysteine + D-4-phosphopantothenate -> (R)-4-phosphopantothenoyl-cysteine + CMP + H+ + PPi  (cytosol)
   Genes: PPCS
   Evidence: PMID 11923312, 12906824, 15893380

16. HMR_4725, EC 4.1.1.36
   (R)-4-phosphopantothenoyl-cysteine + H+ -> CO2 + phosphopantetheine  (cytosol)
   Genes: PPCDC
   Evidence: PMID 11923312, 13630913, 15893380, 4459135, 6061681

17. HMR_4730, EC 2.7.1.33
   (R)-4-phosphopantothenoyl-cysteine + ADP + H+ <-> ATP + N-pantothenoylcysteine  (cytosol)
   Genes: PANK3 or PANK2 or PANK1 or PANK4 or ENSG00000273494
   Evidence: PMID 10625688, 13630913, 15105273, 15659606, 16040613

Genes: COASY, AASDHPPT, PANK3, PANK2, PANK1, PANK4, ENSG00000273494, GCDH, SYCE2, VNN1, VNN2, PPCS, PPCDC, ENPP3, ENPP1, ACP2